One subsystem of Results_151006_Aerobic_0.25_iMM904_NADcorrected_1127_FTHFLm_Rintala_Aerobic (tlawrence3/Tasmanian-Devil), a genome-scale metabolic model of Saccharomyces cerevisiae S288C: 5 reactions.
The model file names no subsystems; reactions are grouped by the subsystem or pathway that their identifiers have in BiGG, VMH, KEGG or MetaCyc, so a group may be only a fragment of its pathway.

- CO2 [nucleus] <-> CO2 [cytosol]. CO2 nuclear transport via diffusion, no gene assigned.
- H2O [nucleus] <-> H2O [cytosol]. H2O transport  nuclear, no gene assigned.
- Bicarbonate [cytosol] <-> Bicarbonate [nucleus]. Bicarbonate nuclear transport via diffusion, no gene assigned.
- L_Aspartate [cytosol] + H [cytosol] <-> L_Aspartate [nucleus] + H [nucleus]. Aspartate nuclear transport via proton symport, no gene assigned.
- L_Aspartate [nucleus] <-> L_Aspartate [cytosol]. L aspartate nuclear transport via diffusion, no gene assigned.

Subsystem: Transport, Nuclear